One subsystem of 2026092.4 (emmamglass/Gardnerella_Pangenome), a genome-scale metabolic model of Bifidobacteriaceae bacterium GH005: 5 reactions and 5 genes.
The model file names no subsystems; reactions are grouped by the subsystem or pathway that their identifiers have in BiGG, VMH, KEGG or MetaCyc, so a group may be only a fragment of its pathway.
Gene identifiers with a prefix, such as ful:C4N20_04100, appear to be sequence matches in KEGG and can belong to other species.

- D-Mannose1-phosphate + GTP → PPi + GDP-mannose in the cytosol. Mannose-1-Phosphate Guanylyltransferase (EC 2.7.7.13), encoded by ful:C4N20_04100.
- D-Mannose1-phosphate ⇌ D-mannose-6-phosphate in the cytosol. D-Mannose 6-phosphate 1,6-phosphomutase (EC 5.4.2.8), encoded by fsl:EJO69_03760.
- D-Mannitol + Protein N-pros-phosphohistidine ⇌ 1-O-phosphonato-D-mannitol + Protein histidine in the cytosol. Protein-N(pai)-phosphohistidine:sugar N(pai)-phosphotransferase (EC 2.7.1.69), encoded by dat:HRM2_08670.
- D-fructose-1-phosphate ⇌ D-Glyceraldehyde + Glycerone-phosphate in the cytosol. D-Fructose 1-phosphate D-glyceraldehyde-3-phosphate-lyase (EC 4.1.2.13), encoded by gva:HMPREF0424_0114.
- ATP + D-Fructose ⇌ ADP + H+ + 6-O-phosphonato-beta-D-fructofuranose in the cytosol. ATP:D-fructose 6-phosphotransferase (EC 2.7.1.1, 2.7.1.4), encoded by gva:HMPREF0424_0462.

Genes: ful:C4N20_04100, fsl:EJO69_03760, dat:HRM2_08670, gva:HMPREF0424_0114, gva:HMPREF0424_0462

Subsystem: Fructose and mannose metabolism